Pyruvate metabolism in an organism or community that the file does not name
Subsystem of iEC042_1314 (pascalaldo/bigg_models_data), a genome-scale metabolic model of an organism or community that the file does not name. It holds 12 reactions and 39 genes.
The model file names no subsystems; reactions are grouped by the subsystem or pathway that their identifiers have in BiGG, VMH, KEGG or MetaCyc, so a group may be only a fragment of its pathway.

- Acetate + ATP <-> Acetyl phosphate + ADP in the cytosol. acetate kinase (EC 2.7.2.1, 2.7.2.15), encoded by EC042_3407 or EC042_2537 or EC042_2016.
- Acetyl-CoA + Phosphate <-> Acetyl phosphate + CoA in the cytosol. phosphotransacetylase (EC 2.3.1.8), encoded by EC042_2538 or EC042_2657.
- Acetate + ATP + CoA -> Acetyl-CoA + AMP + Diphosphate in the cytosol. acetyl-CoA synthetase (EC 6.2.1.1), encoded by EC042_4440.
- Acetaldehyde + CoA + NAD+ <-> Acetyl-CoA + H+ + NADH in the cytosol. acetaldehyde dehydrogenase (acetylating) (EC 1.2.1.10), encoded by EC042_0388 or EC042_1294.
- CoA + 2 flavodoxin semi oxidized + Pyruvate <-> Acetyl-CoA + CO2 + 2 Flavodoxin reduced + H+ in the cytosol. pyruvate synthase, encoded by (EC042_0712 and EC042_1524) or (EC042_3106 and EC042_1524).
- Ethanol + NAD+ <-> Acetaldehyde + H+ + NADH in the cytosol. alcohol dehydrogenase (ethanol) (EC 1.1.1.1, 1.1.1.71), encoded by EC042_1611 or EC042_1294 or EC042_0393.
- D-Lactate + NAD+ <-> H+ + NADH + Pyruvate in the cytosol. D-lactate dehydrogenase (EC 1.1.1.28), encoded by EC042_2366 or EC042_1527.
- CoA + Pyruvate -> Acetyl-CoA + Formate in the cytosol. pyruvate formate lyase (EC 2.3.1.54), encoded by (EC042_0992 and EC042_0993) or (EC042_0992 and EC042_3406) or (EC042_4326 and EC042_4327) or ((EC042_0992 and EC042_0993) and EC042_2785).
- Formate + H+ -> CO2 + H2 in the cytosol. Formate-hydrogen lyase, encoded by (EC042_4450 and (EC042_2682 and EC042_2683 and EC042_2684 and EC042_2685 and EC042_2686 and EC042_2687 and EC042_2688 and EC042_2689 and EC042_2690 and EC042_2691)) or (EC042_4450 and (EC042_2913 and EC042_2914 and EC042_2688 and EC042_2916 and EC042_2917 and EC042_2918)). Closed in the default model.
- CoA + flavodoxin-oxidized + H+ + Pyruvate -> Acetyl-CoA + CO2 + flavodoxin-reduced in the cytosol. Pyruvate flavodoxin oxidoreductase (EC 1.2.7.-, 1.2.7.1), encoded by (EC042_0712 and EC042_1524) or (EC042_3106 and EC042_1524).
- FAD + L-Malate -> FADH2 + Oxaloacetate in the cytosol. (S)-Malate:(acceptor) oxidoreductase (EC 1.1.5.4), encoded by EC042_2451.
- H+ + Oxaloacetate -> CO2 + Pyruvate in the cytosol. oxaloacetate decarboxylase (EC 1.1.1.38, 1.1.1.40, 4.1.1.3), encoded by EC042_2017.